Biosynthesis of secondary metabolites - Salinivibrio costicola (part 2 of 3)
KEGG pathway scot01110
Organism: Salinivibrio costicola (Prokaryotes > Bacteria > other Gammaproteobacteria > Salinivibrio)
Derived from the reference map by orthology, which does not show that the pathway is active here.

## Leucine biosynthesis, 2-oxoisovalerate => 2-oxoisocaproate (module M00432, complete in this genome)
Step 1: 3-Methyl-2-oxobutanoic acid + Acetyl-CoA <=> alpha-Isopropylmalate. alpha-Isopropylmalate + CoA <=> Acetyl-CoA + 3-Methyl-2-oxobutanoic acid + H2O (R01213, EC 2.3.3.13). Catalysed by 2-isopropylmalate synthase: leuA (HBA18_11780).
Step 2: alpha-Isopropylmalate <=> (2R,3S)-3-Isopropylmalate. alpha-Isopropylmalate <=> 2-Isopropylmaleate + H2O (R03968, EC 4.2.1.33). Catalysed by 3-isopropylmalate/(R)-2-methylmalate dehydratase large subunit: leuC (HBA18_11790); 3-isopropylmalate/(R)-2-methylmalate dehydratase small subunit: leuD (HBA18_11795). Then: (2R,3S)-3-Isopropylmalate <=> 2-Isopropylmaleate + H2O (R04001, EC 4.2.1.33). Catalysed by 3-isopropylmalate/(R)-2-methylmalate dehydratase large subunit: leuC; 3-isopropylmalate/(R)-2-methylmalate dehydratase small subunit: leuD.
Step 3: (2R,3S)-3-Isopropylmalate => 4-Methyl-2-oxopentanoate. (2R,3S)-3-Isopropylmalate + NAD+ <=> (2S)-2-Isopropyl-3-oxosuccinate + NADH + H+ (R04426, EC 1.1.1.85). Catalysed by 3-isopropylmalate dehydrogenase: leuB (HBA18_11785). Then: 4-Methyl-2-oxopentanoate + CO2 <=> (2S)-2-Isopropyl-3-oxosuccinate (R01652). Non-enzymatic.

## Phenylalanine biosynthesis, chorismate => phenylpyruvate => phenylalanine (module M00024, complete in this genome)
Step 1: Chorismate <=> Prephenate (R01715, EC 5.4.99.5). Catalysed by chorismate mutase / prephenate dehydratase: pheA (HBA18_03195); chorismate mutase / prephenate dehydrogenase: tyrA (HBA18_03185).
Step 2: Prephenate <=> Phenylpyruvate. Prephenate <=> Phenylpyruvate + H2O + CO2 (R01373, EC 4.2.1.51). Catalysed by chorismate mutase / prephenate dehydratase: pheA.
Step 3: Phenylpyruvate <=> L-Phenylalanine. L-Phenylalanine + 2-Oxoglutarate <=> Phenylpyruvate + L-Glutamate (R00694, EC 2.6.1.1, 2.6.1.57, 2.6.1.9). Catalysed by aspartate aminotransferase: HBA18_13925; histidinol-phosphate aminotransferase: HBA18_09095, HBA18_09365; aromatic-amino-acid transaminase: HBA18_07925.

## Cysteine biosynthesis, serine => cysteine (module M00021, complete in this genome)
Step 1: L-Serine <=> O-Acetyl-L-serine. L-Serine + Acetyl-CoA <=> O-Acetyl-L-serine + CoA (R00586, EC 2.3.1.30). Catalysed by serine O-acetyltransferase: HBA18_00830, cysE (HBA18_00900), HBA18_06320, HBA18_08975.
Step 2: O-Acetyl-L-serine + Hydrogen sulfide <=> L-Cysteine. O-Acetyl-L-serine + Hydrogen sulfide <=> L-Cysteine + Acetate (R00897, EC 2.5.1.47). Catalysed by cysteine synthase: cysK (HBA18_04020), HBA18_04590.

## C10-C20 isoprenoid biosynthesis, bacteria (module M00364, complete in this genome)
Step 1: Dimethylallyl diphosphate + Isopentenyl diphosphate <=> Geranyl diphosphate. Dimethylallyl diphosphate + Isopentenyl diphosphate <=> Diphosphate + Geranyl diphosphate (R01658, EC 2.5.1.1). Catalysed by farnesyl diphosphate synthase: ispA (HBA18_03695).
Step 2: Geranyl diphosphate + Isopentenyl diphosphate <=> trans,trans-Farnesyl diphosphate. Geranyl diphosphate + Isopentenyl diphosphate <=> Diphosphate + trans,trans-Farnesyl diphosphate (R02003, EC 2.5.1.10). Catalysed by farnesyl diphosphate synthase: ispA.
Step 3: trans,trans-Farnesyl diphosphate + Isopentenyl diphosphate <=> Geranylgeranyl diphosphate. Reaction R02061. No gene is listed for this step.

## Lysine biosynthesis, DAP aminotransferase pathway, aspartate => lysine (module M00527, partly present)
Step 1: L-Aspartate <=> 4-Phospho-L-aspartate. Reaction R00480 (lysC, HBA18_16500, thrA, HBA18_01025), as in step 1 of module M00018.
Step 2: 4-Phospho-L-aspartate <=> L-Aspartate 4-semialdehyde. Reaction R02291 (asd, HBA18_10000), as in step 2 of module M00018.
Step 3: L-Aspartate 4-semialdehyde <=> (2S,4S)-4-Hydroxy-2,3,4,5-tetrahydrodipicolinate. L-Aspartate 4-semialdehyde + Pyruvate <=> (2S,4S)-4-Hydroxy-2,3,4,5-tetrahydrodipicolinate + H2O (R10147, EC 4.3.3.7). Catalysed by 4-hydroxy-tetrahydrodipicolinate synthase: dapA (HBA18_03945).
Step 4: (2S,4S)-4-Hydroxy-2,3,4,5-tetrahydrodipicolinate <=> 2,3,4,5-Tetrahydrodipicolinate. 2,3,4,5-Tetrahydrodipicolinate + NAD+ + H2O <=> (2S,4S)-4-Hydroxy-2,3,4,5-tetrahydrodipicolinate + NADH + H+ (R04198, EC 1.17.1.8). Catalysed by 4-hydroxy-tetrahydrodipicolinate reductase: dapB (HBA18_11215). Alternatively: 2,3,4,5-Tetrahydrodipicolinate + NADP+ + H2O <=> (2S,4S)-4-Hydroxy-2,3,4,5-tetrahydrodipicolinate + NADPH + H+ (R04199, EC 1.17.1.8). Catalysed by 4-hydroxy-tetrahydrodipicolinate reductase: dapB.
Step 5: 2,3,4,5-Tetrahydrodipicolinate <=> LL-2,6-Diaminoheptanedioate. Reaction R07613. No gene is listed for this step.
Step 6: LL-2,6-Diaminoheptanedioate <=> meso-2,6-Diaminoheptanedioate (R02735, EC 5.1.1.7). Catalysed by diaminopimelate epimerase: dapF (HBA18_13030).
Step 7: meso-2,6-Diaminoheptanedioate <=> L-Lysine. meso-2,6-Diaminoheptanedioate <=> L-Lysine + CO2 (R00451, EC 4.1.1.20). Catalysed by diaminopimelate decarboxylase: lysA (HBA18_13035).

## Riboflavin biosynthesis, plants and bacteria, GTP => riboflavin/FMN/FAD (module M00125, partly present)
Step 1: GTP <=> 2,5-Diamino-6-(5-phospho-D-ribosylamino)pyrimidin-4(3H)-one. GTP + 4 H2O <=> Formate + 2,5-Diamino-6-(5-phospho-D-ribosylamino)pyrimidin-4(3H)-one + 2 Orthophosphate (R00425, EC 3.5.4.25). Catalysed by GTP cyclohydrolase II: HBA18_06520; 3,4-dihydroxy 2-butanone 4-phosphate synthase / GTP cyclohydrolase II: ribB (HBA18_10460).
Step 2: 2,5-Diamino-6-(5-phospho-D-ribosylamino)pyrimidin-4(3H)-one <=> 5-Amino-6-(5'-phosphoribosylamino)uracil. 2,5-Diamino-6-(5-phospho-D-ribosylamino)pyrimidin-4(3H)-one + H2O <=> 5-Amino-6-(5'-phosphoribosylamino)uracil + Ammonia (R03459, EC 3.5.4.26). Catalysed by diaminohydroxyphosphoribosylaminopyrimidine deaminase / 5-amino-6-(5-phosphoribosylamino)uracil reductase: ribD (HBA18_10470).
Step 3: 5-Amino-6-(5'-phosphoribosylamino)uracil <=> 5-Amino-6-(5'-phospho-D-ribitylamino)uracil. 5-Amino-6-(5'-phospho-D-ribitylamino)uracil + NADP+ <=> 5-Amino-6-(5'-phosphoribosylamino)uracil + NADPH + H+ (R03458, EC 1.1.1.193). Catalysed by diaminohydroxyphosphoribosylaminopyrimidine deaminase / 5-amino-6-(5-phosphoribosylamino)uracil reductase: ribD.
Step 4: 5-Amino-6-(5'-phospho-D-ribitylamino)uracil <=> 5-Amino-6-(1-D-ribitylamino)uracil. 5-Amino-6-(5'-phospho-D-ribitylamino)uracil + H2O <=> 5-Amino-6-(1-D-ribitylamino)uracil + Orthophosphate (R07280, EC 3.1.3.104). Catalysed by FMN hydrolase / 5-amino-6-(5-phospho-D-ribitylamino)uracil phosphatase: HBA18_13015.
Step 5: New starting compound: D-Ribulose 5-phosphate <=> L-3,4-Dihydroxybutan-2-one 4-phosphate. D-Ribulose 5-phosphate <=> L-3,4-Dihydroxybutan-2-one 4-phosphate + Formate (R07281, EC 4.1.99.12). Catalysed by 3,4-dihydroxy 2-butanone 4-phosphate synthase / GTP cyclohydrolase II: ribB.
Step 6: 5-Amino-6-(1-D-ribitylamino)uracil + L-3,4-Dihydroxybutan-2-one 4-phosphate <=> 6,7-Dimethyl-8-(D-ribityl)lumazine. 5-Amino-6-(1-D-ribitylamino)uracil + L-3,4-Dihydroxybutan-2-one 4-phosphate <=> 6,7-Dimethyl-8-(D-ribityl)lumazine + 2 H2O + Orthophosphate (R04457, EC 2.5.1.78). Catalysed by 6,7-dimethyl-8-ribityllumazine synthase: ribE (HBA18_10455).
Step 7: 6,7-Dimethyl-8-(D-ribityl)lumazine <=> Riboflavin. 2 6,7-Dimethyl-8-(D-ribityl)lumazine <=> Riboflavin + 5-Amino-6-(1-D-ribitylamino)uracil (R00066, EC 2.5.1.9). Catalysed by riboflavin synthase: HBA18_10465, HBA18_15280.
Step 8: Riboflavin <=> FMN. Reaction R00549. No gene is listed for this step.
Step 9: FMN <=> FAD. Reaction R00161. No gene is listed for this step.

## Pantothenate biosynthesis, valine/L-aspartate => pantothenate (module M00119, partly present)
Step 1: L-Valine <=> 3-Methyl-2-oxobutanoic acid. Reaction R01214 (ilvE), as in step 5 of module M00019.
Step 2: 3-Methyl-2-oxobutanoic acid <=> 2-Dehydropantoate. 5,10-Methylenetetrahydrofolate + 3-Methyl-2-oxobutanoic acid + H2O <=> Tetrahydrofolate + 2-Dehydropantoate (R01226, EC 2.1.2.11). Catalysed by 3-methyl-2-oxobutanoate hydroxymethyltransferase: panB (HBA18_02535).
Step 3: 2-Dehydropantoate <=> (R)-Pantoate. (R)-Pantoate + NADP+ <=> 2-Dehydropantoate + NADPH + H+ (R02472, EC 1.1.1.169). Catalysed by 2-dehydropantoate 2-reductase: HBA18_03725.
Step 4: New starting compound: L-Aspartate <=> beta-Alanine. L-Aspartate <=> beta-Alanine + CO2 (R00489, EC 4.1.1.11). Catalysed by aspartate 1-decarboxylase: panP (HBA18_06440).
Step 5: (R)-Pantoate + beta-Alanine <=> Pantothenate. ATP + (R)-Pantoate + beta-Alanine <=> AMP + Diphosphate + Pantothenate (R02473, EC 6.3.2.1). Catalysed by pantoate--beta-alanine ligase: panC (HBA18_02540).

## Ornithine-ammonia cycle (module M00978, partly present)
Step 1: Ammonia <=> L-Glutamine. ATP + L-Glutamate + Ammonia <=> ADP + Orthophosphate + L-Glutamine (R00253, EC 6.3.1.2). Catalysed by glutamine synthetase: glnA (HBA18_12890).
Step 2: L-Glutamine <=> Carbamoyl phosphate. 2 ATP + L-Glutamine + HCO3- + H2O <=> 2 ADP + Orthophosphate + L-Glutamate + Carbamoyl phosphate (R00575, EC 6.3.5.5). Catalysed by carbamoyl-phosphate synthase large subunit: carB (HBA18_11205); carbamoyl-phosphate synthase small subunit: carA (HBA18_11210).
Step 3: Carbamoyl phosphate <=> L-Citrulline. Carbamoyl phosphate + L-Ornithine <=> Orthophosphate + L-Citrulline (R01398, EC 2.1.3.3). Catalysed by ornithine carbamoyltransferase: argF (HBA18_01875), argF (HBA18_11595).
Step 4: L-Citrulline <=> N-(L-Arginino)succinate. ATP + L-Citrulline + L-Aspartate <=> AMP + Diphosphate + N-(L-Arginino)succinate (R01954, EC 6.3.4.5). Catalysed by argininosuccinate synthase: HBA18_01060.
Step 5: N-(L-Arginino)succinate <=> L-Arginine. N-(L-Arginino)succinate <=> Fumarate + L-Arginine (R01086, EC 4.3.2.1). Catalysed by argininosuccinate lyase / amino-acid N-acetyltransferase: argH (HBA18_01065).
Step 6: L-Arginine <=> CO2 + Ammonia. Reaction R13308. No gene is listed for this step.

## Aerobactin biosynthesis, lysine => aerobactin (module M00918, partly present)
Step 1: L-Lysine <=> N6-Hydroxy-L-lysine. L-Lysine + Oxygen + NADPH + H+ <=> N6-Hydroxy-L-lysine + NADP+ + H2O (R00448, EC 1.14.13.59). Catalysed by lysine N6-hydroxylase: HBA18_15435.
Step 2: N6-Hydroxy-L-lysine <=> N6-Acetyl-N6-hydroxy-L-lysine. Reaction R03168. No gene is listed for this step.
Step 3: N6-Acetyl-N6-hydroxy-L-lysine + Citrate <=> N2-Citryl-N6-acetyl-N6-hydroxy-L-lysine. Reaction R10090. No gene is listed for this step.
Step 4: N2-Citryl-N6-acetyl-N6-hydroxy-L-lysine <=> Aerobactin. N2-Citryl-N6-acetyl-N6-hydroxy-L-lysine + N6-Acetyl-N6-hydroxy-L-lysine + ATP <=> Aerobactin + AMP + Diphosphate (R10091, EC 6.3.2.39). Catalysed by aerobactin synthase: HBA18_15420.

## Further reactions
  3-Oxo-OPC8-CoA <=> OPC6-CoA. OPC6-CoA + Acetyl-CoA <=> CoA + 3-Oxo-OPC8-CoA (R07891, EC 2.3.1.16). Catalysed by acetyl-CoA acyltransferase: fadA (HBA18_00075), fadI (HBA18_10065).
  3-Oxo-OPC6-CoA <=> OPC4-CoA. OPC4-CoA + Acetyl-CoA <=> CoA + 3-Oxo-OPC6-CoA (R07895, EC 2.3.1.16). Catalysed by acetyl-CoA acyltransferase: fadA, fadI.
  3-Oxo-OPC4-CoA <=> (+)-7-Isojasmonic acid CoA. (+)-7-Isojasmonic acid CoA + Acetyl-CoA <=> CoA + 3-Oxo-OPC4-CoA (R07899, EC 2.3.1.16). Catalysed by acetyl-CoA acyltransferase: fadA, fadI.
  Acetyl-CoA <=> Acetoacetyl-CoA. 2 Acetyl-CoA <=> CoA + Acetoacetyl-CoA (R00238, EC 2.3.1.16, 2.3.1.9). Catalysed by acetyl-CoA C-acetyltransferase: HBA18_03305; acetyl-CoA acyltransferase: fadA, fadI.
  trans-Anhydromevalonate 5-phosphate <=> Isopentenyl phosphate. trans-Anhydromevalonate 5-phosphate <=> Isopentenyl phosphate + CO2 (R12895, EC 4.1.1.126). Catalysed by flavin prenyltransferase: HBA18_11935.
  2-Phosphoglycolate <=> Glycolate. 2-Phosphoglycolate + H2O <=> Glycolate + Orthophosphate (R01334, EC 3.1.3.18). Catalysed by phosphoglycolate phosphatase: HBA18_01155, HBA18_08795, HBA18_15815.
  Glyoxylate + L-Glutamate <=> 2-Oxoglutarate + Glycine. Glycine + 2-Oxoglutarate <=> Glyoxylate + L-Glutamate (R00372, EC 2.6.1.44). Catalysed by alanine-glyoxylate transaminase / serine-glyoxylate transaminase / serine-pyruvate transaminase: HBA18_01560.
  Glycine <=> L-Serine. 5,10-Methylenetetrahydrofolate + Glycine + H2O <=> Tetrahydrofolate + L-Serine (R00945, EC 2.1.2.1). Catalysed by glycine hydroxymethyltransferase: HBA18_10480, HBA18_15060.
  L-Serine + Glyoxylate <=> Hydroxypyruvate + Glycine (R00588, EC 2.6.1.45). Catalysed by alanine-glyoxylate transaminase / serine-glyoxylate transaminase / serine-pyruvate transaminase: HBA18_01560.
  Hydroxypyruvate <=> D-Glycerate. D-Glycerate + NAD+ <=> Hydroxypyruvate + NADH + H+ (R01388, EC 1.1.1.29). Catalysed by glycerate dehydrogenase: HBA18_11840.
  Glycine <=> Ammonia. Glycine + Tetrahydrofolate + NAD+ <=> 5,10-Methylenetetrahydrofolate + Ammonia + CO2 + NADH + H+ (R01221, EC 1.4.1.27). Catalysed by glycine cleavage system P protein (glycine dehydrogenase): gcvP (HBA18_15070); dihydrolipoyl dehydrogenase: HBA18_01080, lpdA (HBA18_02385); glycine cleavage system T protein (aminomethyltransferase): gcvT (HBA18_15045); glycine cleavage system H protein: gcvH (HBA18_02830), gcvH (HBA18_15065).
  Anthraniloyl-CoA <=> 2-Methylquinolin-4-ol. Anthraniloyl-CoA + 2 Malonyl-CoA <=> 2-Methylquinolin-4-ol + 3 CO2 + 3 CoA (R12049, EC 2.3.1.-). Catalysed by acyl carrier protein: acpP (HBA18_08755).
  Indoleglycerol phosphate <=> Indole. Indoleglycerol phosphate <=> Indole + D-Glyceraldehyde 3-phosphate (R02340, EC 4.2.1.20). Catalysed by tryptophan synthase alpha chain: trpA; tryptophan synthase beta chain: trpB.
  L-Methionine <=> S-Adenosyl-L-methionine. Orthophosphate + Diphosphate + S-Adenosyl-L-methionine <=> ATP + L-Methionine + H2O (R00177, EC 2.5.1.6). Catalysed by S-adenosylmethionine synthetase: metK (HBA18_11430).
  Amylose <=> Starch (R02110, EC 2.4.1.18). Catalysed by 1,4-alpha-glucan branching enzyme: glgB (HBA18_13615).
  Starch <=> Maltodextrin. Starch + n H2O <=> (n+1) Maltodextrin (R11261, EC 3.2.1.68). Catalysed by isoamylase: glgX (HBA18_13640).
  Prephenate <=> L-Arogenate. Oxaloacetate + L-Arogenate <=> L-Aspartate + Prephenate (R01731, EC 2.6.1.57). Catalysed by aromatic-amino-acid transaminase: HBA18_07925.
  L-Arogenate <=> L-Phenylalanine. L-Arogenate <=> L-Phenylalanine + H2O + CO2 (R00691, EC 4.2.1.51). Catalysed by chorismate mutase / prephenate dehydratase: pheA.
  L-Glutamate + L-Cysteine => gamma-L-Glutamyl-L-cysteine. ATP + L-Glutamate + L-Cysteine <=> ADP + Orthophosphate + gamma-L-Glutamyl-L-cysteine (R00894, EC 6.3.2.2). Catalysed by glutamate---cysteine ligase: HBA18_03100.
  trans,trans-Farnesyl diphosphate <=> di-trans,poly-cis-Undecaprenyl diphosphate. trans,trans-Farnesyl diphosphate + 8 Isopentenyl diphosphate <=> di-trans,poly-cis-Undecaprenyl diphosphate + 8 Diphosphate (R06447, EC 2.5.1.31). Catalysed by undecaprenyl diphosphate synthase: HBA18_03445.
  trans,trans-Farnesyl diphosphate <=> all-trans-Octaprenyl diphosphate. trans,trans-Farnesyl diphosphate + 5 Isopentenyl diphosphate <=> all-trans-Octaprenyl diphosphate + 5 Diphosphate (R09248, EC 2.5.1.90). Catalysed by octaprenyl-diphosphate synthase: ispB (HBA18_11910).
  Acyl-carrier protein + Malonyl-CoA <=> Malonyl-[acyl-carrier protein]. Malonyl-CoA + Acyl-carrier protein <=> CoA + Malonyl-[acyl-carrier protein] (R01626, EC 2.3.1.39). Catalysed by [acyl-carrier-protein] S-malonyltransferase: fabD (HBA18_08765).
  Acetyl-CoA <=> Malonyl-CoA. ATP + Acetyl-CoA + HCO3- <=> ADP + Orthophosphate + Malonyl-CoA (R00742, EC 6.4.1.2). Catalysed by acetyl-CoA carboxylase, biotin carboxylase subunit: accC (HBA18_12545); acetyl-CoA carboxylase carboxyl transferase subunit alpha: accA (HBA18_03505); acetyl-CoA carboxylase carboxyl transferase subunit beta: HBA18_09985; acetyl-CoA carboxylase biotin carboxyl carrier protein: HBA18_12540.
  Acetate <=> Acetyl-CoA. ATP + Acetate + CoA <=> AMP + Diphosphate + Acetyl-CoA (R00235, EC 6.2.1.1). Catalysed by acetyl-CoA synthetase: acs (HBA18_12530).
  Propanoyl-CoA + Acetyl-CoA <=> 2-Methylacetoacetyl-CoA. Propanoyl-CoA + Acetyl-CoA <=> CoA + 2-Methylacetoacetyl-CoA (R00927, EC 2.3.1.16). Catalysed by acetyl-CoA acyltransferase: fadA, fadI.
  Acetaldehyde <=> Acetate. Acetaldehyde + NADP+ + H2O <=> Acetate + NADPH + H+ (R00711, EC 1.2.1.-). Catalysed by aldehyde dehydrogenase: HBA18_12090.
  Malonyl-CoA <=> Dodecanoyl-[acyl-carrier protein]. Malonyl-CoA + Acetyl-CoA <=> Dodecanoyl-[acyl-carrier protein] (R11671). Catalysed by 3-oxoacyl-[acyl-carrier protein] reductase: fabG (HBA18_08760), fabG (HBA18_15490); enoyl-[acyl-carrier protein] reductase I: fabI (HBA18_15520); [acyl-carrier-protein] S-malonyltransferase: fabD.
  L-Aspartate <=> Oxaloacetate. L-Aspartate + 2-Oxoglutarate <=> Oxaloacetate + L-Glutamate (R00355, EC 2.6.1.1). Catalysed by aspartate aminotransferase: HBA18_13925.
  Oxaloacetate <=> Phosphoenolpyruvate. ATP + Oxaloacetate <=> ADP + Phosphoenolpyruvate + CO2 (R00341, EC 4.1.1.49). Catalysed by phosphoenolpyruvate carboxykinase (ATP): pckA (HBA18_12855).
  Pyruvate <=> Phosphoenolpyruvate. ATP + Pyruvate <=> ADP + Phosphoenolpyruvate (R00200, EC 2.7.1.40). Catalysed by pyruvate kinase: pyk (HBA18_05405), pykF (HBA18_11725).
  Pyruvate <=> Acetyl-CoA. Pyruvate + CoA + NAD+ <=> Acetyl-CoA + CO2 + NADH + H+ (R00209, EC 1.2.1.104). Catalysed by pyruvate dehydrogenase E1 component: aceE (HBA18_02375); dihydrolipoyl dehydrogenase: HBA18_01080, lpdA; pyruvate dehydrogenase E2 component (dihydrolipoyllysine-residue acetyltransferase): aceF (HBA18_02380).
  4-Coumarate <=> 4-Hydroxystyrene. 4-Coumarate <=> 4-Hydroxystyrene + CO2 (R02952, EC 4.1.1.102). Catalysed by flavin prenyltransferase: HBA18_11935.
  Sinapyl alcohol <=> Syringyl lignin (R03919, EC 1.11.1.21). Catalysed by catalase-peroxidase: katG (HBA18_05810).
  L-Tyrosine <=> 3-(4-Hydroxyphenyl)pyruvate. L-Tyrosine + 2-Oxoglutarate <=> 3-(4-Hydroxyphenyl)pyruvate + L-Glutamate (R00734, EC 2.6.1.1, 2.6.1.57, 2.6.1.9). Catalysed by aspartate aminotransferase: HBA18_13925; histidinol-phosphate aminotransferase: HBA18_09095, HBA18_09365; aromatic-amino-acid transaminase: HBA18_07925.
  Coniferyl alcohol <=> Guaiacyl lignin (R02596, EC 1.11.1.21). Catalysed by catalase-peroxidase: katG.
  4-Coumaryl alcohol <=> p-Hydroxyphenyl lignin (R04007, EC 1.11.1.21). Catalysed by catalase-peroxidase: katG.
  Dimethylallyl diphosphate <=> tRNA containing 6-isopentenyladenosine. Dimethylallyl diphosphate + tRNA adenine <=> Diphosphate + tRNA containing 6-isopentenyladenosine (R01122, EC 2.5.1.75). Catalysed by tRNA dimethylallyltransferase: miaA (HBA18_12235).
  Dimethylallyl diphosphate <=> 1-Hydroxy-2-methyl-2-butenyl 4-diphosphate. Dimethylallyl diphosphate + 2 Oxidized ferredoxin + H2O <=> 1-Hydroxy-2-methyl-2-butenyl 4-diphosphate + 2 Reduced ferredoxin + 2 H+ (R08210, EC 1.17.7.4). Catalysed by 4-hydroxy-3-methylbut-2-en-1-yl diphosphate reductase: ispH.
  Menaquinone <=> Menaquinol. Menaquinone + H+ + NADH <=> Menaquinol + NAD+ (R02964, EC 1.6.5.2). Catalysed by NAD(P)H dehydrogenase (quinone): HBA18_02680, wrbA (HBA18_03910).
  Phylloquinol <=> Phylloquinone. Phylloquinone + NADH + H+ <=> Phylloquinol + NAD+ (R03816, EC 1.6.5.2). Catalysed by NAD(P)H dehydrogenase (quinone): HBA18_02680, wrbA.
  (S)-2-Acetolactate <=> (R)-Acetoin. (S)-2-Acetolactate <=> (R)-Acetoin + CO2 (R02948, EC 4.1.1.5). Catalysed by acetolactate decarboxylase: budA (HBA18_05840).
  Diacetyl <=> (S)-Acetoin. Diacetyl + NADH + H+ <=> (S)-Acetoin + NAD+ (R09078, EC 1.1.1.304). Catalysed by meso-butanediol dehydrogenase / (S,S)-butanediol dehydrogenase / diacetyl reductase: HBA18_05830.
  L-Valine <=> 3-Methyl-2-oxobutanoic acid. L-Valine + Pyruvate <=> 3-Methyl-2-oxobutanoic acid + L-Alanine (R01215, EC 2.6.1.66). Catalysed by valine--pyruvate aminotransferase: HBA18_00040; alanine-synthesizing transaminase: HBA18_09875.
  2-Oxoglutarate <=> Succinyl-CoA. 2-Oxoglutarate + CoA + NAD+ <=> Succinyl-CoA + CO2 + NADH + H+ (R08549, EC 1.2.1.105). Catalysed by 2-oxoglutarate dehydrogenase E1 component: sucA (HBA18_04960); dihydrolipoyl dehydrogenase: HBA18_01080, lpdA; 2-oxoglutarate dehydrogenase E2 component (dihydrolipoamide succinyltransferase): odhB (HBA18_04965).
  L-Glutamate <=> 2-Oxoglutarate. 2 L-Glutamate + NADP+ <=> L-Glutamine + 2-Oxoglutarate + NADPH + H+ (R00114, EC 1.4.1.13). Catalysed by glutamate synthase (NADPH) large chain: gltB (HBA18_02710); glutamate synthase (NADPH) small chain: HBA18_02705.
  L-Glutamate <=> L-Glutamyl 5-phosphate. ATP + L-Glutamate <=> ADP + L-Glutamyl 5-phosphate (R00239, EC 2.7.2.11). Catalysed by glutamate 5-kinase: proB (HBA18_03830).
  L-Glutamate <=> N-Acetyl-L-glutamate. Acetyl-CoA + L-Glutamate <=> CoA + N-Acetyl-L-glutamate (R00259, EC 2.3.1.1). Catalysed by argininosuccinate lyase / amino-acid N-acetyltransferase: argH; amino-acid N-acetyltransferase: argA (HBA18_03240).
  N-Acetyl-L-glutamate <=> N-Acetyl-L-glutamate 5-phosphate. ATP + N-Acetyl-L-glutamate <=> ADP + N-Acetyl-L-glutamate 5-phosphate (R02649, EC 2.7.2.8). Catalysed by acetylglutamate kinase: argB (HBA18_01055).
  L-Glutamate + L-Aspartate 4-semialdehyde <=> 2-Oxoglutarate + L-2,4-Diaminobutanoate (R06977, EC 2.6.1.76). Catalysed by diaminobutyrate-2-oxoglutarate transaminase: ectB (HBA18_16490).
  Uroporphyrinogen I <=> Coproporphyrinogen I. Uroporphyrinogen I <=> Coproporphyrinogen I + 4 CO2 (R04972, EC 4.1.1.37). Catalysed by uroporphyrinogen decarboxylase: hemE.
  Heme <=> Heme O. Heme + H2O + trans,trans-Farnesyl diphosphate <=> Heme O + Diphosphate (R07411, EC 2.5.1.141). Catalysed by heme o synthase: HBA18_00525.
  Heme O <=> Heme A. Heme O + H2O + 2 Acceptor <=> Heme A + 2 Reduced acceptor (R07412, EC 1.17.99.9). Catalysed by heme a synthase: HBA18_00520.
  Heme <=> Biliverdin-IX-delta. Heme + 3 Reduced acceptor + 3 Oxygen <=> Biliverdin-IX-delta + CO + Fe2+ + 3 Acceptor + 3 H2O (R11816, EC 1.14.99.58). Catalysed by heme oxygenase (biliverdin-IX-beta and delta-forming): hutZ (HBA18_06425).
  3-Phospho-D-glycerate <=> 3-Phospho-D-glyceroyl phosphate. ATP + 3-Phospho-D-glycerate <=> ADP + 3-Phospho-D-glyceroyl phosphate (R01512, EC 2.7.2.3). Catalysed by phosphoglycerate kinase: HBA18_11410.
  3-Phospho-D-glycerate <=> 3-Phosphonooxypyruvate. 3-Phospho-D-glycerate + NAD+ <=> 3-Phosphonooxypyruvate + NADH + H+ (R01513, EC 1.1.1.95). Catalysed by D-3-phosphoglycerate dehydrogenase / 2-oxoglutarate reductase: serA (HBA18_02790), HBA18_05495.
  Glycine <=> Hydrogen cyanide. Glycine + 2 Acceptor <=> Hydrogen cyanide + CO2 + 2 Reduced acceptor (R05704, EC 1.4.99.5). Catalysed by hydrogen cyanide synthase HcnA: HBA18_15205; hydrogen cyanide synthase HcnB: HBA18_15210; hydrogen cyanide synthase HcnC: HBA18_15215.
  L-Serine <=> Pyruvate. L-Serine <=> Pyruvate + Ammonia (R00220, EC 4.3.1.17, 4.3.1.19). Catalysed by L-serine dehydratase: HBA18_07705, HBA18_15055; threonine dehydratase: eutB (HBA18_10960), ilvA (HBA18_13305).
  L-Serine <=> O-Phospho-L-serine. O-Phospho-L-serine + H2O <=> L-Serine + Orthophosphate (R00582, EC 3.1.3.3). Catalysed by phosphoserine phosphatase: serB (HBA18_11010).
  O-Phospho-L-serine <=> 3-Phosphonooxypyruvate. O-Phospho-L-serine + 2-Oxoglutarate <=> 3-Phosphonooxypyruvate + L-Glutamate (R04173, EC 2.6.1.52). Catalysed by phosphoserine aminotransferase: serC (HBA18_05295).
  L-Cystathionine <=> L-Cysteine. L-Cystathionine + H2O <=> L-Cysteine + Ammonia + 2-Oxobutanoate (R01001, EC 4.4.1.1). Catalysed by cystathionine gamma-lyase: HBA18_15380.
  L-Cystathionine <=> L-Homocysteine. L-Cystathionine + H2O <=> L-Homocysteine + Ammonia + Pyruvate (R01286, EC 4.4.1.13). Catalysed by cysteine-S-conjugate beta-lyase: metC (HBA18_16455).
  L-Homocysteine <=> L-Methionine. 5-Methyltetrahydrofolate + L-Homocysteine <=> Tetrahydrofolate + L-Methionine (R00946, EC 2.1.1.13). Catalysed by 5-methyltetrahydrofolate--homocysteine methyltransferase: metH (HBA18_01550).
  2-(2'-Methylthio)ethylmalic acid <=> 3-(2'-Methylthio)ethylmalic acid (R08620, EC 4.2.1.170). Catalysed by 3-isopropylmalate/(R)-2-methylmalate dehydratase large subunit: leuC.
  2-Oxo-5-methylthiopentanoic acid <=> Homomethionine. 2-Oxo-5-methylthiopentanoic acid + L-Amino acid <=> Homomethionine + 2-Oxo acid (R08622, EC 2.6.1.-). Catalysed by branched-chain amino acid aminotransferase: ilvE.
  L-Homocysteine <=> L-Methionine. 5-Methyltetrahydropteroyltri-L-glutamate + L-Homocysteine <=> Tetrahydropteroyltri-L-glutamate + L-Methionine (R04405, EC 2.1.1.14). Catalysed by 5-methyltetrahydropteroyltriglutamate--homocysteine methyltransferase: metE (HBA18_11120).
  D-Glycerate <=> 2-Phospho-D-glycerate. D-Glycerate + ATP <=> 2-Phospho-D-glycerate + ADP (R08572, EC 2.7.1.165). Catalysed by glycerate 2-kinase: HBA18_02410.
  2-Phospho-D-glycerate <=> Phosphoenolpyruvate. 2-Phospho-D-glycerate <=> Phosphoenolpyruvate + H2O (R00658, EC 4.2.1.11). Catalysed by enolase 1/2/3: eno (HBA18_02965).
  2-Phospho-D-glycerate <=> 3-Phospho-D-glycerate (R01518, EC 5.4.2.12). Catalysed by 2,3-bisphosphoglycerate-independent phosphoglycerate mutase: gpmM (HBA18_00880).
  Ammonia <=> Carbamoyl phosphate. ATP + Ammonia + HCO3- <=> ADP + Carbamoyl phosphate + H2O (R00150, EC 2.7.2.2). Catalysed by carbamate kinase: arcC (HBA18_11590).
  Ammonia <=> L-Glutamine. L-Glutamine + H2O <=> L-Glutamate + Ammonia (R00256, EC 3.5.1.2, 6.3.5.5). Catalysed by glutaminase: glsB (HBA18_02655); carbamoyl-phosphate synthase large subunit: carB; carbamoyl-phosphate synthase small subunit: carA.
  L-Proline <=> (S)-1-Pyrroline-5-carboxylate. L-Proline + NAD+ <=> (S)-1-Pyrroline-5-carboxylate + NADH + H+ (R01248, EC 1.5.1.2). Catalysed by pyrroline-5-carboxylate reductase: HBA18_11475.
